242619.8 (emmamglass/PATHGENN): Butanoate metabolism
Organism: Porphyromonas gingivalis W83
5 reactions and 9 genes.
The model file names no subsystems; reactions are grouped by the subsystem or pathway that their identifiers have in BiGG, VMH, KEGG or MetaCyc, so a group may be only a fragment of its pathway.
The model names genes by KEGG entries, such as pgi:PG_0687. These are probably homologs, not this organism's own genes.

1. Succinate-Semialdehyde:Nadp+ Oxidoreductase (Coa-Acylating), EC 1.2.1.76
   NADPH + H+ + Succinyl-CoA ⇌ 4-Oxobutanoate + NADP + CoA  (cytosol)
   Genes: pgi:PG_0687

2. 4-Hydroxybutanoate:NAD+ oxidoreductase, EC 1.1.1.61, 1.2.1.16
   NADH + H+ + 4-Oxobutanoate ⇌ NAD + 4-Hydroxybutanoate  (cytosol)
   Genes: pgi:PG_0689

3. RXN-8889, EC 2.8.3.-
   4-Hydroxybutanoate + Acetyl-CoA ⇌ 4-Hydroxybutyryl-CoA + Acetate  (cytosol)
   Genes: pgi:PG_1956 or med:MELS_0437 or pgi:PG_0690 or pcag:NCTC12856_01248

4. Butanoyl-CoA:acetate CoA-transferase, EC 2.8.3.8
   Acetate + Butyryl-CoA ⇌ Butyrate + Acetyl-CoA  (cytosol)
   Genes: pgi:PG_1075 or pgi:PG_1066

5. Vinylacetyl-CoA delta3-delta2-isomerase, EC 5.3.3.3
   3-Butenoyl-CoA ⇌ Crotonyl-CoA  (cytosol)
   Genes: pgi:PG_0692